chorismate biosynthesis from 3-dehydroquinate in an organism or community that the file does not name
Subsystem of GCA_003269275.1 (dienerlab/2026_strain_course), a genome-scale metabolic model of an organism or community that the file does not name. It holds 4 reactions and 3 genes.

1. Shikimate:NADP+ 3-oxidoreductase, EC 1.1.1.25
   NADP + Shikimate <-> H+ + NADPH + 3-Dehydroshikimate  (cytosol)
   Genes: QLTS01000001_1_690

2. Shikimate:NADP+ 5-oxidoreductase, EC 1.1.1.25
   NADP + Shikimate <-> H+ + NADPH + 5-Dehydroshikimate  (cytosol)
   Genes: QLTS01000001_1_690

3. Phosphoenolpyruvate:3-phosphoshikimate 5-O-(1-carboxyvinyl)-transferase, EC 2.5.1.19
   Phosphoenolpyruvate + 3-phosphoshikimate <-> Phosphate + 5-O--1-Carboxyvinyl-3-phosphoshikimate  (cytosol)
   Genes: QLTS01000001_1_693

4. 5-O-(1-Carboxyvinyl)-3-phosphoshikimate phosphate-lyase (chorismate-forming), EC 4.2.3.5
   5-O--1-Carboxyvinyl-3-phosphoshikimate -> Phosphate + Chorismate  (cytosol)
   Genes: QLTS01000001_1_692